TCA cycle in an organism or community that the file does not name
Subsystem of SRR9205879.asm1 (Gibbons-Lab/2021_microbiome_course_data), a genome-scale metabolic model of an organism or community that the file does not name. It holds 5 reactions and 9 genes.
The model file names no subsystems; reactions are grouped by the subsystem or pathway that their identifiers have in BiGG, VMH, KEGG or MetaCyc, so a group may be only a fragment of its pathway.

- Fumarate + Menaquinol 6 -> Menaquinone 6 + Succinate in the cytosol. FRD5 (EC 1.3.99.1), no gene assigned.
- 2-Oxoglutarate + Coenzyme A + Oxidized ferredoxin -> H+ + CO2 + Reduced ferredoxin + Succinyl-CoA in the cytosol. 2-oxoglutarate synthase (rev) (EC 1.2.7.3), encoded by k141_13_29 and k141_13_30.
- ATP + Bicarbonate + Pyruvate -> ADP + H+ + Oxaloacetate + Phosphate in the cytosol. Pyruvate carboxylase (EC 6.4.1.1), encoded by k141_12_61 or k141_14_24 or k141_55_367 or (k141_12_60 and k141_14_24) or (k141_12_60 and k141_55_367).
- Dihydrolipoamide + Nicotinamide adenine dinucleotide -> H+ + Lipoamide + Nicotinamide adenine dinucleotide - reduced in the cytosol. Pyruvate dehydrogenase (dihydrolipoamide dehydrogenase) reversible (EC 1.8.1.4), encoded by k141_12_66 or k141_22_21 or k141_8_13.
- 2-Oxoglutarate + H+ + Lipoamide <-> CO2 + S Succinyldihydrolipoamide in the cytosol. Oxoglutarate dehydrogenase (lipoamide) (EC 1.2.4.2), no gene assigned.

Genes: k141_13_29, k141_13_30, k141_12_61, k141_14_24, k141_55_367, k141_12_60, k141_12_66, k141_22_21, k141_8_13